De Novo Triacylglycerol Biosynthesis TG(20:0/a-25:0/a-17:0) (SMP0159823)

Organism: Bos taurus
Category: Metabolite Pathway / Metabolic
Propagated by homology from SMP0034055

Description:
A triglyceride (TG, triacylglycerol, TAG, or triacylglyceride) is an ester derived from glycerol and three fatty acids. Triglycerides are the main constituents of body fat in humans and other animals, as well as vegetable fat. They are also present in the blood to enable the bidirectional transference of adipose fat and blood glucose from the liver, and are a major component of human skin oils. (Wikipedia) De novo biosynthesis of triglycerides is also known as the phosphatidic acid pathway, and it is mainly associated with the liver and adipose tissue. All membrane-localized enzymes are coloured dark green in the image. First, dihydroxyacetone phosphate (or glycerone phosphate) from glycolysis is used by the cytosolic enzyme glycerol-3-phosphate dehydrogenase [NAD(+)] to synthesize sn-glycerol 3-phosphate. Second, the mitochondrial outer membrane enzyme glycerol-3-phosphate acyltransferase esterifies an acyl-group to the sn-1 position of sn-glycerol 3-phosphate to form 1-acyl-sn-glycerol 3-phosphate (lysophosphatidic acid or LPA). The next three steps are localized to the endoplasmic reticulum membrane. The enzyme 1-acyl-sn-glycerol-3-phosphate acyltransferase converts LPA into phosphatidic acid (1,2-diacyl-sn-glycerol 3-phosphate) by esterifying an acyl-group to the sn-2 position of the glycerol backbone. Next, magnesium-dependent phosphatidate phosphatase catalyzes the conversion of phosphatidic acid into diacylglycerol. Last, the enzyme diacylglycerol O-acyltransferase synthesizes triacylglycerol from diacylglycerol and a fatty acyl-CoA.

Proteins:
Glycerol-3-phosphate dehydrogenase [NAD(+)], cytoplasmic (GPD1, Q5EA88)

Metabolites:
Anteisoheptadecanoyl-CoA; Anteisopentacosanoyl-CoA; Coenzyme A; DG(20:0/a-25:0/0:0); Dihydroxyacetone phosphate; Eicosanoyl-CoA; Glycerol 3-phosphate; Hydrogen Ion; LysoPA(20:0/0:0); NAD; NADH; PA(20:0/a-25:0); Phosphate; TG(20:0/a-25:0/a-17:0); Water

Reactions among these elements:
1. Dihydroxyacetone phosphate + NADH => Glycerol 3-phosphate + NAD; enzyme: Glycerol-3-phosphate dehydrogenase [NAD(+)], cytoplasmic (GPD1)
2. Eicosanoyl-CoA + Glycerol 3-phosphate => Coenzyme A + LysoPA(20:0/0:0); enzyme: Glycerol-3-phosphate acyltransferase (GNPAT)
3. LysoPA(20:0/0:0) + Anteisopentacosanoyl-CoA => Coenzyme A + PA(20:0/a-25:0); enzyme: 1-Acyl-sn-glycerol-3-phosphate acyltransferase (AGPAT1)
4. PA(20:0/a-25:0) + Water => DG(20:0/a-25:0/0:0) + Phosphate; enzyme: Phosphatidate phosphatase
5. DG(20:0/a-25:0/0:0) + Anteisoheptadecanoyl-CoA => TG(20:0/a-25:0/a-17:0) + Coenzyme A; enzyme: Diacylglycerol O-acyltransferase

References:
PMID 16305752, PMID 16276094, PMID 11860120, PMID 19393038, PMID 11827942, PMID 12077321